Cysteine and methionine metabolism - Klebsiella sp. MPUS7
KEGG pathway klp00270
Organism: Klebsiella sp. MPUS7 (Prokaryotes > Bacteria > Enterobacteria > Klebsiella)
Derived from the reference map by orthology, which does not show that the pathway is active here.
Only part of this genome's gene assignments is listed here.
Class: Metabolism > Amino acid metabolism

Methionine salvage pathway (module M00034, complete in this genome)
Step 1: L-Methionine => S-Adenosyl-L-methionine. Orthophosphate + Diphosphate + S-Adenosyl-L-methionine <=> ATP + L-Methionine + H2O (R00177, EC 2.5.1.6). Catalysed by S-adenosylmethionine synthetase: metK (GUC22_03800).
Step 2: S-Adenosyl-L-methionine => S-Adenosylmethioninamine. S-Adenosyl-L-methionine + H+ <=> S-Adenosylmethioninamine + CO2 (R00178, EC 4.1.1.50). Catalysed by S-adenosylmethionine decarboxylase: speD (GUC22_22320).
Step 3: S-Adenosylmethioninamine => 5'-Methylthioadenosine. S-Adenosylmethioninamine + Putrescine <=> 5'-Methylthioadenosine + Spermidine (R01920, EC 2.5.1.16). Catalysed by spermidine synthase: speE (GUC22_22315).
Step 4: 5'-Methylthioadenosine => 5-Methylthio-D-ribose. 5'-Methylthioadenosine + H2O <=> Adenine + 5-Methylthio-D-ribose (R01401, EC 3.2.2.9). Catalysed by adenosylhomocysteine nucleosidase: mtnN (GUC22_22070).
Step 5: 5-Methylthio-D-ribose => S-Methyl-5-thio-D-ribose 1-phosphate. ATP + 5-Methylthio-D-ribose <=> ADP + S-Methyl-5-thio-D-ribose 1-phosphate (R04143, EC 2.7.1.100). Catalysed by 5-methylthioribose kinase: GUC22_19470.
Alternative to steps 4-5: 5'-Methylthioadenosine => S-Methyl-5-thio-D-ribose 1-phosphate. 5'-Methylthioadenosine + Orthophosphate <=> Adenine + S-Methyl-5-thio-D-ribose 1-phosphate (R01402, EC 2.4.2.28). Catalysed by purine-nucleoside/S-methyl-5'-thioadenosine phosphorylase / adenosine deaminase: pgeF (GUC22_06195).
Step 6: S-Methyl-5-thio-D-ribose 1-phosphate <=> S-Methyl-5-thio-D-ribulose 1-phosphate (R04420, EC 5.3.1.23). Catalysed by methylthioribose-1-phosphate isomerase: mtnA (GUC22_19465).
Step 7: S-Methyl-5-thio-D-ribulose 1-phosphate => 2,3-Diketo-5-methylthiopentyl-1-phosphate. Reaction R07392.
Step 8: 2,3-Diketo-5-methylthiopentyl-1-phosphate => 2-Hydroxy-3-keto-5-methylthiopentenyl-1-phosphate. Reaction R07393.
Step 9: 2-Hydroxy-3-keto-5-methylthiopentenyl-1-phosphate => 1,2-Dihydroxy-5-(methylthio)pent-1-en-3-one. Reaction R07394.
Alternative to steps 8-9: 2,3-Diketo-5-methylthiopentyl-1-phosphate => 1,2-Dihydroxy-5-(methylthio)pent-1-en-3-one. 2,3-Diketo-5-methylthiopentyl-1-phosphate + H2O <=> 1,2-Dihydroxy-5-(methylthio)pent-1-en-3-one + Orthophosphate (R07395, EC 3.1.3.77). Catalysed by enolase-phosphatase E1: mtnC (GUC22_19370).
Step 10: 1,2-Dihydroxy-5-(methylthio)pent-1-en-3-one => 4-Methylthio-2-oxobutanoic acid. Reaction R07364.
Step 11: 4-Methylthio-2-oxobutanoic acid => L-Methionine. 4-Methylthio-2-oxobutanoic acid + L-Glutamate <=> L-Methionine + 2-Oxoglutarate (R07396, EC 2.6.1.57). Catalysed by aromatic-amino-acid transaminase: GUC22_25340.

Methionine biosynthesis, aspartate => homoserine => methionine (module M00017, complete in this genome)
Step 1: L-Aspartate => 4-Phospho-L-aspartate. ATP + L-Aspartate <=> ADP + 4-Phospho-L-aspartate (R00480, EC 2.7.2.4). Catalysed by aspartate kinase: lysC (GUC22_25465); bifunctional aspartokinase / homoserine dehydrogenase 1: thrA (GUC22_23070).
Step 2: 4-Phospho-L-aspartate => L-Aspartate 4-semialdehyde. L-Aspartate 4-semialdehyde + Orthophosphate + NADP+ <=> 4-Phospho-L-aspartate + NADPH + H+ (R02291, EC 1.2.1.11). Catalysed by aspartate-semialdehyde dehydrogenase: asd (GUC22_01735), asd (GUC22_14410).
Step 3: L-Aspartate 4-semialdehyde <=> L-Homoserine. L-Homoserine + NAD+ <=> L-Aspartate 4-semialdehyde + NADH + H+ (R01773, EC 1.1.1.3). Catalysed by bifunctional aspartokinase / homoserine dehydrogenase 1: thrA. Alternatively: L-Homoserine + NADP+ <=> L-Aspartate 4-semialdehyde + NADPH + H+ (R01775, EC 1.1.1.3). Catalysed by bifunctional aspartokinase / homoserine dehydrogenase 1: thrA.
Step 4: L-Homoserine <=> O-Succinyl-L-homoserine. Succinyl-CoA + L-Homoserine <=> CoA + O-Succinyl-L-homoserine (R01777, EC 2.3.1.46). Catalysed by homoserine O-succinyltransferase/O-acetyltransferase: metA (GUC22_25585).
Step 5: O-Succinyl-L-homoserine => L-Cystathionine. O-Succinyl-L-homoserine + L-Cysteine <=> L-Cystathionine + Succinate (R03260, EC 2.5.1.48). Catalysed by cystathionine gamma-synthase: metB (GUC22_26425).
Step 6: From the product of step 3: L-Homoserine => O-Phospho-L-homoserine. ATP + L-Homoserine <=> ADP + O-Phospho-L-homoserine (R01771, EC 2.7.1.39). Catalysed by homoserine kinase: thrB (GUC22_23065).
Step 7: O-Phospho-L-homoserine => L-Cystathionine. Reaction R13363.
Step 8: L-Cystathionine => L-Homocysteine. L-Cystathionine + H2O <=> L-Homocysteine + Ammonia + Pyruvate (R01286, EC 4.4.1.13). Catalysed by cysteine-S-conjugate beta-lyase: metC (GUC22_03580); cysteine-S-conjugate beta-lyase: GUC22_11630.
Step 9: L-Homocysteine => L-Methionine. 5-Methyltetrahydrofolate + L-Homocysteine <=> Tetrahydrofolate + L-Methionine (R00946, EC 2.1.1.13). Catalysed by 5-methyltetrahydrofolate--homocysteine methyltransferase: metH (GUC22_25555).

Methionine degradation (module M00035, partly present)
Step 1: L-Methionine => S-Adenosyl-L-methionine. Reaction R00177 (metK), as in step 1 of module M00034.
Step 2: S-Adenosyl-L-methionine => S-Adenosyl-L-homocysteine. S-Adenosyl-L-methionine + DNA cytosine <=> S-Adenosyl-L-homocysteine + 5-Methylcytosine in DNA (R04858, EC 2.1.1.37). Catalysed by DNA (cytosine-5)-methyltransferase 1: dcm (GUC22_05330), dcm (GUC22_09470).
Step 3: S-Adenosyl-L-homocysteine => L-Homocysteine. Reaction R00192.
Step 4: L-Serine + L-Homocysteine => L-Cystathionine. L-Serine + L-Homocysteine <=> L-Cystathionine + H2O (R01290, EC 4.2.1.22). Catalysed by cystathionine beta-synthase: GUC22_03655.

Further reactions
S-Adenosyl-L-homocysteine => S-Ribosyl-L-homocysteine. S-Adenosyl-L-homocysteine + H2O <=> S-Ribosyl-L-homocysteine + Adenine (R00194, EC 3.2.2.9). Catalysed by adenosylhomocysteine nucleosidase: mtnN.
L-Serine <=> O-Acetyl-L-serine. L-Serine + Acetyl-CoA <=> O-Acetyl-L-serine + CoA (R00586, EC 2.3.1.30). Catalysed by serine O-acetyltransferase: cysE (GUC22_00780).
L-Homocysteine => L-Methionine. S-Methyl-L-methionine + L-Homocysteine <=> 2 L-Methionine (R11063, EC 2.1.1.10). Catalysed by homocysteine S-methyltransferase: mmuM (GUC22_21260).
L-Homoserine => O-Acetyl-L-homoserine. Acetyl-CoA + L-Homoserine <=> CoA + O-Acetyl-L-homoserine (R01776, EC 2.3.1.31). Catalysed by homoserine O-succinyltransferase/O-acetyltransferase: metA.
O-Acetyl-L-homoserine => L-Homocysteine. O-Acetyl-L-homoserine + Thiosulfate + Thioredoxin + H+ <=> L-Homocysteine + Sulfite + Thioredoxin disulfide + Acetate (R02026). Catalysed by cystathionine gamma-synthase: metB.
O-Acetyl-L-homoserine => L-Cystathionine. O-Acetyl-L-homoserine + L-Cysteine <=> L-Cystathionine + Acetate (R03217, EC 2.5.1.48). Catalysed by cystathionine gamma-synthase: metB.
O-Succinyl-L-homoserine => 2-Oxobutanoate. O-Succinyl-L-homoserine + H2O <=> 2-Oxobutanoate + Succinate + Ammonia (R00999, EC 2.5.1.48). Catalysed by cystathionine gamma-synthase: metB.
(S)-2-Aminobutanoate => gamma-L-Glutamyl-L-2-aminobutyrate. ATP + L-Glutamate + (S)-2-Aminobutanoate <=> ADP + Orthophosphate + gamma-L-Glutamyl-L-2-aminobutyrate (R10993, EC 6.3.2.2). Catalysed by glutamate---cysteine ligase: gshA (GUC22_05810).
O-Succinyl-L-homoserine => L-Homocysteine. O-Succinyl-L-homoserine + Hydrogen sulfide <=> L-Homocysteine + Succinate (R01288, EC 2.5.1.48). Catalysed by cystathionine gamma-synthase: metB.
L-Cysteine <=> Pyruvate. L-Cysteine + H2O <=> Hydrogen sulfide + Pyruvate + Ammonia (R00782, EC 4.4.1.13). Catalysed by cysteine-S-conjugate beta-lyase: metC; cysteine-S-conjugate beta-lyase: GUC22_11630.
Mercaptopyruvate => Pyruvate. Mercaptopyruvate + Thioredoxin <=> Hydrogen sulfide + Pyruvate + Thioredoxin disulfide (R03105, EC 2.8.1.2). Catalysed by thiosulfate/3-mercaptopyruvate sulfurtransferase: sseA (GUC22_06510).
L-Cysteine <=> D-Cysteine (R00903, EC 5.1.1.10). Catalysed by amino-acid racemase: GUC22_04480.
D-Cysteine => Pyruvate. D-Cysteine + H2O <=> Hydrogen sulfide + Ammonia + Pyruvate (R01874, EC 4.4.1.15). Catalysed by D-cysteine desulfhydrase: dcyD (GUC22_09530).
L-Cystine => Thiocysteine. L-Cystine + H2O <=> Pyruvate + Ammonia + Thiocysteine (R02408, EC 4.4.1.13). Catalysed by cysteine-S-conjugate beta-lyase: metC; cysteine-S-conjugate beta-lyase: GUC22_11630.
O-Phospho-L-serine <=> 3-Phosphonooxypyruvate. O-Phospho-L-serine + 2-Oxoglutarate <=> 3-Phosphonooxypyruvate + L-Glutamate (R04173, EC 2.6.1.52). Catalysed by phosphoserine aminotransferase: serC (GUC22_17505).
3-Phosphonooxypyruvate <=> 3-Phospho-D-glycerate. 3-Phospho-D-glycerate + NAD+ <=> 3-Phosphonooxypyruvate + NADH + H+ (R01513, EC 1.1.1.95). Catalysed by D-3-phosphoglycerate dehydrogenase / 2-oxoglutarate reductase: GUC22_01420.
O-Acetyl-L-serine => S-Sulfo-L-cysteine. O-Acetyl-L-serine + Thiosulfate <=> S-Sulfo-L-cysteine + Acetate (R03132, EC 2.5.1.144). Catalysed by S-sulfo-L-cysteine synthase (O-acetyl-L-serine-dependent): cysM (GUC22_06935).
(2R)-3-Sulfolactate <=> 3-Sulfopyruvate. (2R)-3-Sulfolactate + NAD+ <=> 3-Sulfopyruvate + NADH + H+ (R07136, EC 1.1.1.37). Catalysed by malate dehydrogenase: mdh (GUC22_02490).

Modules complete in this genome
Cysteine biosynthesis, serine => cysteine (M00021)
Methionine salvage pathway (M00034)
Methionine biosynthesis, aspartate => homoserine => methionine (M00017)
